stearate biosynthesis II (bacteria and plants) in an organism or community that the file does not name
Subsystem of filtered-Reactions.tbl (DriesClose/Validation-PaRMMoSaHN), a genome-scale metabolic model of an organism or community that the file does not name. It holds 14 reactions and 1 gene.

reaction | equation | compartment | EC | gene rule | PMID
rxn05322_c0: Butyryl-[acyl-carrier protein]:malonyl-CoA C-acyltransferase(decarboxylating, oxoacyl- and enoyl-reducing) | H+ + NADH + But-2-enoyl-[acyl-carrier protein] => NAD + Butyryl-ACP | cytosol | 1.3.1.9 | KMAKEL_01520 | -
rxn05323_c0: Tetradecanoyl-[acyl-carrier protein]:malonyl-CoA C-acyltransferase(decarboxylating, oxoacyl- and enoyl-reducing) | H+ + NADH + (2E)-Tetradecenoyl-[acp] => NAD + Myristoyl-ACP | cytosol | 1.3.1.9 | KMAKEL_01520 | -
rxn05324_c0: Dodecanoyl-[acyl-carrier protein]:malonyl-CoA C-acyltransferase(decarboxylating, oxoacyl- and enoyl-reducing) | H+ + NADH + (2E)-Dodecenoyl-[acp] => NAD + Dodecanoyl-ACP | cytosol | 1.3.1.9 | KMAKEL_01520 | -
rxn05325_c0: Octanoyl-[acyl-carrier protein]:malonyl-CoA C-acyltransferase(decarboxylating, oxoacyl- and enoyl-reducing) | H+ + NADH + (2E)-Octenoyl-[acp] => NAD + Octanoyl-ACP | cytosol | 1.3.1.9 | KMAKEL_01520 | -
rxn05326_c0: Hexanoyl-[acyl-carrier protein]:malonyl-CoA C-acyltransferase(decarboxylating, oxoacyl- and enoyl-reducing) | H+ + NADH + (2E)-Hexenoyl-[acp] => NAD + Hexanoyl-ACP | cytosol | 1.3.1.9 | KMAKEL_01520 | -
rxn05327_c0: Decanoyl-[acyl-carrier protein]:malonyl-CoA C-acyltransferase(decarboxylating, oxoacyl- and enoyl-reducing) | H+ + NADH + (2E)-Decenoyl-[acp] => NAD + Decanoyl-ACP | cytosol | 1.3.1.9 | KMAKEL_01520 | -
rxn05328_c0: Hexadecanoyl-[acyl-carrier protein]:malonyl-CoA C-acyltransferase(decarboxylating, oxoacyl- and enoyl-reducing) | H+ + NADH + (2E)-Hexadecenoyl-[acp] => NAD + hexadecanoyl-acp | cytosol | 1.3.1.9 | KMAKEL_01520 | -
rxn05994_c0: acyl-[acyl-carrier-protein]:NAD+ oxidoreductase | H+ + NADH + trans-2,3-Dehydroacyl-[acyl-carrier protein] => NAD + Acyl-[acyl-carrier protein] | cytosol | 1.3.1.9 | KMAKEL_01520 | -
rxn07579_c0: rxn07579 | H+ + NADH + (2E)-Octadecenoyl-[acp] => NAD + Stearoyl-[acyl-carrier protein] | cytosol | 1.3.1.9 | KMAKEL_01520 | -
rxn08386_c0: enoyl-[acyl-carrier-protein] reductase (NADH) (n-C12:1) | H+ + NADH + trans-3-cis-5-dodecenoyl-[acyl-carrier protein] <=> NAD + cis-dodec-5-enoyl-[acyl-carrier protein] | cytosol | 1.3.1.9 | KMAKEL_01520 | -
rxn08390_c0: enoyl-[acyl-carrier-protein] reductase (NADH) (n-C14:1) | H+ + NADH + trans-3-cis-7-myristoleoyl-[acyl-carrier protein] <=> NAD + Tetradecenoyl-ACP | cytosol | 1.3.1.9 | KMAKEL_01520 | -
rxn08392_c0: trans hexadecenoyl-[acp] reductase | H+ + NADH + (2E)-Hexadecenoyl-[acp] => NAD + Palmitoyl-ACP | cytosol | 1.3.1.9 | KMAKEL_01520 | -
rxn08394_c0: enoyl-[acyl-carrier-protein] reductase (NADH) (n-C16:1) | H+ + NADH + trans-3-cis-9-palmitoleoyl-[acyl-carrier protein] <=> NAD + Hexadecenoyl-ACP | cytosol | 1.3.1.9 | KMAKEL_01520 | -
rxn08398_c0: enoyl-[acyl-carrier-protein] reductase (NADH) (n-C18:1) | H+ + NADH + trans-3-cis-11-vacceoyl-[acyl-carrier protein] <=> NAD + Octadecenoyl-ACP | cytosol | 1.3.1.9 | KMAKEL_01520 | -